AGORA2 Bacillus cereus ISP2954: Drug metabolism
Organism: Bacillus cereus ISP2954
8 reactions and 9 genes.

reaction | equation | compartment | EC | gene rule | PMID
5-aminosalicylic acid acetylation | 5-Aminosalicylic Acid (Mesalamine) + Acetyl-CoA -> N-Acetyl-5-Aminosalicylic Acid + Coenzyme A | cytosol | - | 1053215.3.2748_48.peg or 1053215.3.3249_48.peg | -
Glycerone Phosphate Phosphohydrolase (Fostamatinib) | O2 [extracellular space] + R788 (Fostamatinib) [extracellular space] -> Carbon dioxide [extracellular space] + proton [cytosol] + hydrogenphosphate [cytosol] + R406 [extracellular space] | several | - | 1053215.3.4054.peg or 1053215.3.5242.peg | -
Chloramphenicol Microbiota nitroreduction | Chloramphenicol + proton + Nicotinamide adenine dinucleotide phosphate - reduced <-> Water + Nicotinamide adenine dinucleotide phosphate + Nitrosochloramphenicol | cytosol | - | 1053215.3.2894.peg or 1053215.3.4109.peg | -
Clonazepam Microbiota nitroreduction | Clonazepam + 3 proton + 3 Nicotinamide adenine dinucleotide phosphate - reduced <-> 7-Aminoclonazepam + 2 Water + 3 Nicotinamide adenine dinucleotide phosphate | cytosol | - | 1053215.3.2894.peg or 1053215.3.4109.peg | -
Cytidine Deaminase (Gemcitabine) | Gemcitabine + Water + proton -> 2,2-Difluorodeoxyuridine + Ammonium | cytosol | - | 1053215.3.2101.peg or 1053215.3.5196.peg | -
Cytosine Deaminase (5-Fluorocytosine) | 5-Fluorocytosine + Water + proton -> 5-Fluorouracil + Ammonium | cytosol | - | 1053215.3.5386.peg | -
5-aminosalicylic acid acetylation | Acetyl-CoA + Isoniazid <-> N-Acetylisoniazid + Coenzyme A | cytosol | - | 1053215.3.2748_48.peg or 1053215.3.3249_48.peg | -
Nitrazepam Microbiota nitroreduction | 3 proton + 3 Nicotinamide adenine dinucleotide phosphate - reduced + Nitrazepam, Benzalin, Neozepam <-> 7-Amino Nitrozepam + 2 Water + 3 Nicotinamide adenine dinucleotide phosphate | cytosol | - | 1053215.3.2894.peg or 1053215.3.4109.peg | -